# Metabolic pathways - Homo sapiens (human) (part 6 of 15)
KEGG pathway hsa01100
Organism: Homo sapiens (human) (Eukaryotes > Animals > Mammals > Primates)

Lipoic acid biosynthesis, plants and bacteria, octanoyl-ACP => dihydrolipoyl-E2/H (module M00881, complete in this genome):
Step 1: Octanoyl-[acp] <=> [Lipoyl-carrier protein E2]-N6-octanoyl-L-lysine. Octanoyl-[acp] + Lipoyl-carrier protein E2 <=> [Lipoyl-carrier protein E2]-N6-octanoyl-L-lysine + Acyl-carrier protein (R12427, EC 2.3.1.181). Catalysed by lipoyl(octanoyl) transferase: LIPT2 (387787); lipoyltransferase 1: LIPT1 (51601).
Step 2: [Lipoyl-carrier protein E2]-N6-octanoyl-L-lysine <=> Enzyme N6-(dihydrolipoyl)lysine. [Lipoyl-carrier protein E2]-N6-octanoyl-L-lysine + [Fe-S] cluster scaffold protein carrying a [4Fe-4S]2+ cluster + 2 S-Adenosyl-L-methionine + 2 Reduced [2Fe-2S] ferredoxin + 8 H+ <=> Enzyme N6-(dihydrolipoyl)lysine + [Fe-S] cluster scaffold protein + 2 Hydrogen sulfide + 4 Fe2+ + 2 L-Methionine + 2 5'-Deoxyadenosine + 2 Oxidized [2Fe-2S] ferredoxin (R12423, EC 2.8.1.8). Catalysed by lipoyl synthase: LIAS (11019).
Step 3: From the substrate of step 1: Octanoyl-[acp] <=> [Glycine cleavage system H]-N6-octanoyl-L-lysine. Octanoyl-[acp] + Glycine cleavage system H <=> [Glycine cleavage system H]-N6-octanoyl-L-lysine + Acyl-carrier protein (R12428, EC 2.3.1.181). Catalysed by lipoyl(octanoyl) transferase: LIPT2.
Step 4: [Glycine cleavage system H]-N6-octanoyl-L-lysine <=> Dihydrolipoylprotein. [Glycine cleavage system H]-N6-octanoyl-L-lysine + [Fe-S] cluster scaffold protein carrying a [4Fe-4S]2+ cluster + 2 S-Adenosyl-L-methionine + 2 Reduced [2Fe-2S] ferredoxin + 8 H+ <=> Dihydrolipoylprotein + [Fe-S] cluster scaffold protein + 2 Hydrogen sulfide + 4 Fe2+ + 2 L-Methionine + 2 5'-Deoxyadenosine + 2 Oxidized [2Fe-2S] ferredoxin (R12424, EC 2.8.1.8). Catalysed by lipoyl synthase: LIAS.

UDP-GlcNAc biosynthesis, eukaryotes, Fru-6P => UDP-GlcNAc (module M00892, complete in this genome):
Step 1: D-Fructose 6-phosphate <=> D-Glucosamine 6-phosphate. L-Glutamine + D-Fructose 6-phosphate <=> L-Glutamate + D-Glucosamine 6-phosphate (R00768, EC 2.6.1.16). Catalysed by glutamine---fructose-6-phosphate transaminase (isomerizing): GFPT1 (2673), GFPT2 (9945).
Step 2: D-Glucosamine 6-phosphate <=> N-Acetyl-D-glucosamine 6-phosphate. Acetyl-CoA + D-Glucosamine 6-phosphate <=> CoA + N-Acetyl-D-glucosamine 6-phosphate (R02058, EC 2.3.1.4). Catalysed by glucosamine-phosphate N-acetyltransferase: GNPNAT1 (64841).
Step 3: N-Acetyl-D-glucosamine 6-phosphate <=> N-Acetyl-alpha-D-glucosamine 1-phosphate (R08193, EC 5.4.2.3). Catalysed by phosphoacetylglucosamine mutase: PGM3 (5238).
Step 4: N-Acetyl-alpha-D-glucosamine 1-phosphate <=> UDP-N-acetyl-alpha-D-glucosamine. UTP + N-Acetyl-alpha-D-glucosamine 1-phosphate <=> Diphosphate + UDP-N-acetyl-alpha-D-glucosamine (R00416, EC 2.7.7.23). Catalysed by UDP-N-acetylglucosamine/UDP-N-acetylgalactosamine diphosphorylase: UAP1 (6675), UAP1L1 (91373).

Proline metabolism (module M00972, complete in this genome):
Step 1: L-Ornithine <=> L-Glutamate 5-semialdehyde. L-Ornithine + 2-Oxoglutarate <=> L-Glutamate 5-semialdehyde + L-Glutamate (R00667, EC 2.6.1.13). Catalysed by ornithine--oxo-acid transaminase: OAT (4942).
Step 2: L-Glutamate 5-semialdehyde <=> (S)-1-Pyrroline-5-carboxylate. L-Glutamate 5-semialdehyde <=> (S)-1-Pyrroline-5-carboxylate + H2O (R03314). Non-enzymatic.
Step 3: (S)-1-Pyrroline-5-carboxylate <=> L-Proline. L-Proline + NAD+ <=> (S)-1-Pyrroline-5-carboxylate + NADH + H+ (R01248, EC 1.5.1.2). Catalysed by pyrroline-5-carboxylate reductase: PYCR2 (29920), PYCR1 (5831), PYCR3 (65263). Alternatively: L-Proline + NADP+ <=> (S)-1-Pyrroline-5-carboxylate + NADPH + H+ (R01251, EC 1.5.1.2). Catalysed by pyrroline-5-carboxylate reductase: PYCR2, PYCR1, PYCR3.
Step 4: L-Proline <=> (S)-1-Pyrroline-5-carboxylate. L-Proline + Quinone <=> (S)-1-Pyrroline-5-carboxylate + Hydroquinone (R01253, EC 1.5.5.2). Catalysed by proline dehydrogenase: PRODH (5625).

GPI-anchor remodeling (module M00983, complete in this genome):
Step 1: C22970 <=> C22971. C22970 + H2O <=> C22971 + Hexadecanoic acid (R13398, EC 3.-.-.-). Catalysed by GPI inositol-deacylase: PGAP1 (80055).
Step 2: C22971 <=> C22963. C22971 + H2O <=> C22963 + Ethanolamine phosphate (R13399, EC 3.1.-.-). Catalysed by ethanolamine phosphate phosphodiesterase: MPPE1 (65258).
Step 3: C22963 <=> C22964. C22963 + H2O <=> C22964 + Unsaturated fatty acid (R13394, EC 3.1.1.-). Catalysed by post-GPI attachment to proteins factor 3: PGAP3 (93210).
Step 4: C22964 <=> C22965. C22964 + Stearoyl-CoA <=> C22965 + CoA (R13396, EC 2.3.1.-). Catalysed by post-GPI attachment to proteins factor 2: PGAP2 (27315).

Serine biosynthesis, glycerate-3P => serine (module M00020, complete in this genome):
Step 1: 3-Phospho-D-glycerate <=> 3-Phosphonooxypyruvate. 3-Phospho-D-glycerate + NAD+ <=> 3-Phosphonooxypyruvate + NADH + H+ (R01513, EC 1.1.1.95). Catalysed by D-3-phosphoglycerate dehydrogenase / 2-oxoglutarate reductase: PHGDH (26227).
Step 2: 3-Phosphonooxypyruvate <=> O-Phospho-L-serine. O-Phospho-L-serine + 2-Oxoglutarate <=> 3-Phosphonooxypyruvate + L-Glutamate (R04173, EC 2.6.1.52). Catalysed by phosphoserine aminotransferase: PSAT1 (29968).
Step 3: O-Phospho-L-serine <=> L-Serine. O-Phospho-L-serine + H2O <=> L-Serine + Orthophosphate (R00582, EC 3.1.3.3). Catalysed by phosphoserine phosphatase: PSPH (5723).

GABA (gamma-Aminobutyrate) shunt (module M00027, complete in this genome):
Step 1: L-Glutamate <=> 4-Aminobutanoate. L-Glutamate <=> 4-Aminobutanoate + CO2 (R00261, EC 4.1.1.15). Catalysed by glutamate decarboxylase: GAD1 (2571), GAD2 (2572).
Step 2: 4-Aminobutanoate <=> Succinate semialdehyde. 4-Aminobutanoate + 2-Oxoglutarate <=> Succinate semialdehyde + L-Glutamate (R01648, EC 2.6.1.19). Catalysed by 4-aminobutyrate aminotransferase / (S)-3-amino-2-methylpropionate transaminase: ABAT (18).
Step 3: Succinate semialdehyde <=> Succinate. Succinate semialdehyde + NAD+ + H2O <=> Succinate + NADH + H+ (R00713, EC 1.2.1.24). Catalysed by succinate-semialdehyde dehydrogenase: ALDH5A1 (7915).

C10-C20 isoprenoid biosynthesis, non-plant eukaryotes (module M00367, complete in this genome):
Step 1: Dimethylallyl diphosphate + Isopentenyl diphosphate <=> Geranyl diphosphate. Dimethylallyl diphosphate + Isopentenyl diphosphate <=> Diphosphate + Geranyl diphosphate (R01658, EC 2.5.1.1). Catalysed by farnesyl diphosphate synthase: FDPS (2224); geranylgeranyl diphosphate synthase, type III: GGPS1 (9453).
Step 2: Geranyl diphosphate + Isopentenyl diphosphate <=> trans,trans-Farnesyl diphosphate. Geranyl diphosphate + Isopentenyl diphosphate <=> Diphosphate + trans,trans-Farnesyl diphosphate (R02003, EC 2.5.1.10). Catalysed by farnesyl diphosphate synthase: FDPS; geranylgeranyl diphosphate synthase, type III: GGPS1.
Step 3: trans,trans-Farnesyl diphosphate + Isopentenyl diphosphate <=> Geranylgeranyl diphosphate. trans,trans-Farnesyl diphosphate + Isopentenyl diphosphate <=> Diphosphate + Geranylgeranyl diphosphate (R02061, EC 2.5.1.29). Catalysed by geranylgeranyl diphosphate synthase, type III: GGPS1.

Inositol phosphate metabolism, Ins(1,3,4)P3 => phytate (module M00132, complete in this genome):
Step 1: 1D-myo-Inositol 1,3,4-trisphosphate <=> 1D-myo-Inositol 1,3,4,6-tetrakisphosphate. ATP + 1D-myo-Inositol 1,3,4-trisphosphate <=> ADP + 1D-myo-Inositol 1,3,4,6-tetrakisphosphate (R03429, EC 2.7.1.159). Catalysed by inositol-1,3,4-trisphosphate 5/6-kinase / inositol-tetrakisphosphate 1-kinase: ITPK1 (3705).
Step 2: 1D-myo-Inositol 1,3,4,6-tetrakisphosphate <=> 1D-myo-Inositol 1,3,4,5,6-pentakisphosphate. ATP + 1D-myo-Inositol 1,3,4,6-tetrakisphosphate <=> ADP + 1D-myo-Inositol 1,3,4,5,6-pentakisphosphate (R03478, EC 2.7.1.140). Catalysed by inositol-polyphosphate multikinase: IPMK (253430).
Step 3: 1D-myo-Inositol 1,3,4,5,6-pentakisphosphate <=> Phytic acid. Phytic acid + ADP <=> 1D-myo-Inositol 1,3,4,5,6-pentakisphosphate + ATP (R05202, EC 2.7.1.158). Catalysed by inositol-pentakisphosphate 2-kinase: IPPK (64768).

Glycosaminoglycan biosynthesis, chondroitin sulfate backbone (module M00058, complete in this genome):
Step 1: (Gal)2 (GlcA)1 (Xyl)1 (Ser)1 <=> (Gal)2 (GalNAc)1 (GlcA)1 (Xyl)1 (Ser)1. UDP-N-acetyl-D-galactosamine + G00157 <=> UDP + G00158 (R05929, EC 2.4.1.174). Catalysed by chondroitin sulfate N-acetylgalactosaminyltransferase 1/2: CSGALNACT2 (55454), CSGALNACT1 (55790).
Step 2: (Gal)2 (GalNAc)1 (GlcA)1 (Xyl)1 (Ser)1 <=> (Gal)2 (GalNAc)1 (GlcA)2 (Xyl)1 (Ser)1. UDP-D-glucuronate + G00158 <=> UDP + G00159 (R05931, EC 2.4.1.226). Catalysed by chondroitin polymerizing factor: CHPF (79586); chondroitin polymerizing factor 2: CHPF2 (54480); chondroitin sulfate synthase: CHSY1 (22856), CHSY3 (337876).
Step 3: (Gal)2 (GalNAc)1 (GlcA)2 (Xyl)1 (Ser)1 <=> (Gal)2 (GalNAc)2 (GlcA)2 (Xyl)1 (Ser)1. UDP-N-acetyl-D-galactosamine + G00159 <=> UDP + G00160 (R05932, EC 2.4.1.175). Catalysed by chondroitin polymerizing factor: CHPF; chondroitin sulfate synthase: CHSY1, CHSY3.

Glycosaminoglycan biosynthesis, heparan sulfate backbone (module M00059, complete in this genome):
Step 1: (Gal)2 (GlcA)1 (Xyl)1 (Ser)1 <=> (Gal)2 (GlcA)1 (GlcNAc)1 (Xyl)1 (Ser)1. UDP-N-acetyl-D-glucosamine + G00157 <=> UDP + G00162 (R05930, EC 2.4.1.223). Catalysed by alpha-1,4-N-acetylglucosaminyltransferase EXTL2: EXTL2 (2135); alpha-1,4-N-acetylglucosaminyltransferase EXTL3: EXTL3 (2137).
Step 2: (Gal)2 (GlcA)1 (GlcNAc)1 (Xyl)1 (Ser)1 <=> (Gal)2 (GlcA)2 (GlcNAc)1 (Xyl)1 (Ser)1. UDP-D-glucuronate + G00162 <=> UDP + G00163 (R05935, EC 2.4.1.225). Catalysed by glucuronyl/N-acetylglucosaminyl transferase EXT1: EXT1 (2131); glucuronyl/N-acetylglucosaminyl transferase EXT2: EXT2 (2132).
Step 3: (Gal)2 (GlcA)2 (GlcNAc)1 (Xyl)1 (Ser)1 <=> (Gal)2 (GlcA)2 (GlcNAc)2 (Xyl)1 (Ser)1. UDP-N-acetyl-D-glucosamine + G00163 <=> UDP + G00164 (R05936, EC 2.4.1.224). Catalysed by alpha-1,4-N-acetylglucosaminyltransferase EXTL1: EXTL1 (2134); alpha-1,4-N-acetylglucosaminyltransferase EXTL3: EXTL3.

Creatine pathway (module M00047, complete in this genome):
Step 1: L-Arginine <=> Guanidinoacetate. L-Arginine + Glycine <=> L-Ornithine + Guanidinoacetate (R00565, EC 2.1.4.1). Catalysed by glycine amidinotransferase: GATM (2628).
Step 2: Guanidinoacetate <=> Creatine. S-Adenosyl-L-methionine + Guanidinoacetate <=> S-Adenosyl-L-homocysteine + Creatine (R01883, EC 2.1.1.2). Catalysed by guanidinoacetate N-methyltransferase: GAMT (2593).
Step 3: Creatine <=> Phosphocreatine. ATP + Creatine <=> ADP + Phosphocreatine (R01881, EC 2.7.3.2). Catalysed by creatine kinase: CKB (1152), CKM (1158), CKMT1B (1159), CKMT2 (1160), CKMT1A (548596).
Step 4: Phosphocreatine <=> Creatinine. Phosphocreatine <=> Creatinine + Orthophosphate (R07420). Non-enzymatic.

Conjugated bile acid biosynthesis, cholate => taurocholate/glycocholate (module M00106, complete in this genome):
Step 1: Cholic acid <=> Choloyl-CoA. ATP + Cholic acid + CoA <=> AMP + Diphosphate + Choloyl-CoA (R02794, EC 6.2.1.7). Catalysed by solute carrier family 27 (fatty acid transporter), member 5: SLC27A5.
Step 2: Choloyl-CoA <=> Taurocholate. Choloyl-CoA + Taurine <=> CoA + Taurocholate (R03720, EC 2.3.1.65). Catalysed by bile acid-CoA:amino acid N-acyltransferase: BAAT.
Step 3: From the product of step 1: Choloyl-CoA <=> Glycocholate. Choloyl-CoA + Glycine <=> CoA + Glycocholate (R03718, EC 2.3.1.65). Catalysed by bile acid-CoA:amino acid N-acyltransferase: BAAT.

Proline biosynthesis, glutamate => proline (module M00015, complete in this genome):
Step 1: L-Glutamate <=> L-Glutamyl 5-phosphate. ATP + L-Glutamate <=> ADP + L-Glutamyl 5-phosphate (R00239, EC 2.7.2.11). Catalysed by delta-1-pyrroline-5-carboxylate synthetase: ALDH18A1 (5832).
Step 2: L-Glutamyl 5-phosphate <=> L-Glutamate 5-semialdehyde. L-Glutamate 5-semialdehyde + Orthophosphate + NADP+ <=> L-Glutamyl 5-phosphate + NADPH + H+ (R03313, EC 1.2.1.41). Catalysed by delta-1-pyrroline-5-carboxylate synthetase: ALDH18A1.
Step 3: L-Glutamate 5-semialdehyde <=> (S)-1-Pyrroline-5-carboxylate. L-Glutamate 5-semialdehyde <=> (S)-1-Pyrroline-5-carboxylate + H2O (R03314). Non-enzymatic.
Step 4: (S)-1-Pyrroline-5-carboxylate <=> L-Proline. Reaction R01251 (PYCR2, PYCR1, PYCR3), as in step 3 of module M00972.

Acylglycerol degradation (module M00098, complete in this genome):
Step 1: Triacylglycerol <=> 1,2-Diacyl-sn-glycerol. Triacylglycerol + H2O <=> 1,2-Diacyl-sn-glycerol + Fatty acid (R02250, EC 3.1.1.3). Catalysed by triacylglycerol lipase: LIPC (3990), LIPG (9388); bile salt-stimulated lipase: CEL (1056); patatin-like phospholipase domain-containing protein 3: PNPLA3 (80339); pancreatic triacylglycerol lipase: PNLIP (5406); pancreatic lipase-related protein 1: PNLIPRP1 (5407); pancreatic lipase-related protein 2: PNLIPRP2 (5408); pancreatic lipase-related protein 3: PNLIPRP3 (119548); gastric triacylglycerol lipase: LIPF (8513); patatin-like phospholipase domain-containing protein 2: PNPLA2 (57104).
Step 2: 1,2-Diacyl-sn-glycerol <=> 1-Acylglycerol. 1,2-Diacyl-sn-glycerol + H2O <=> 1-Acylglycerol + Fatty acid (R02687, EC 3.1.1.3). Catalysed by triacylglycerol lipase: LIPC, LIPG; bile salt-stimulated lipase: CEL; patatin-like phospholipase domain-containing protein 3: PNPLA3; pancreatic triacylglycerol lipase: PNLIP; pancreatic lipase-related protein 1: PNLIPRP1; pancreatic lipase-related protein 2: PNLIPRP2; pancreatic lipase-related protein 3: PNLIPRP3; gastric triacylglycerol lipase: LIPF; patatin-like phospholipase domain-containing protein 2: PNPLA2.
Step 3: 1-Acylglycerol <=> Glycerol. 1-Acylglycerol + H2O <=> Glycerol + Fatty acid (R01351, EC 3.1.1.23). Catalysed by acylglycerol lipase: MGLL (11343); abhydrolase domain-containing protein 16A: ABHD16A (7920).

Propanoyl-CoA metabolism, propanoyl-CoA => succinyl-CoA (module M00741, complete in this genome):
Step 1: Propanoyl-CoA <=> (S)-Methylmalonyl-CoA. ATP + Propanoyl-CoA + HCO3- <=> ADP + Orthophosphate + (S)-Methylmalonyl-CoA (R01859, EC 6.4.1.3). Catalysed by propionyl-CoA carboxylase alpha subunit: PCCA (5095); propionyl-CoA carboxylase beta subunit: PCCB (5096).
Step 2: (S)-Methylmalonyl-CoA <=> (R)-Methylmalonyl-CoA. (R)-Methylmalonyl-CoA <=> (S)-Methylmalonyl-CoA (R02765, EC 5.1.99.1). Catalysed by methylmalonyl-CoA/ethylmalonyl-CoA epimerase: MCEE (84693).
Step 3: (R)-Methylmalonyl-CoA <=> Succinyl-CoA (R00833, EC 5.4.99.2). Catalysed by methylmalonyl-CoA mutase: MMUT (4594).

UDP-Glc biosynthesis, Glc => UDP-Glc (module M00549, complete in this genome):
Step 1: alpha-D-Glucose <=> alpha-D-Glucose 6-phosphate. Reaction R01786 (HK1, HK2, HK3, HKDC1, GCK), as in step 1 of module M00001.
Step 2: alpha-D-Glucose 6-phosphate <=> D-Glucose 1-phosphate. D-Glucose 1-phosphate <=> alpha-D-Glucose 6-phosphate (R00959, EC 5.4.2.2). Catalysed by phosphoglucomutase: PGM1 (5236); phosphoglucomutase / phosphopentomutase: PGM2 (55276).
Step 3: D-Glucose 1-phosphate <=> UDP-glucose. UTP + D-Glucose 1-phosphate <=> Diphosphate + UDP-glucose (R00289, EC 2.7.7.9). Catalysed by UTP--glucose-1-phosphate uridylyltransferase: UGP2 (7360).

Betaine biosynthesis, choline => betaine (module M00555, complete in this genome):
Step 1: Choline <=> Betaine aldehyde. Choline + Acceptor <=> Betaine aldehyde + Reduced acceptor (R01025, EC 1.1.99.1). Catalysed by choline dehydrogenase: CHDH (55349).
Step 2: Betaine aldehyde <=> Betaine. Betaine aldehyde + NAD+ + H2O <=> Betaine + NADH + 2 H+ (R02565, EC 1.2.1.8). Catalysed by aldehyde dehydrogenase family 7 member A1: ALDH7A1. Alternatively: Betaine aldehyde + NADP+ + H2O <=> Betaine + NADPH + 2 H+ (R02566, EC 1.2.1.8). Catalysed by aldehyde dehydrogenase family 7 member A1: ALDH7A1.

Glycosphingolipid biosynthesis, ganglio series, LacCer => GT3 (module M00069, complete in this genome):
Step 1: Lactosylceramide <=> GM3. CMP-N-acetylneuraminate + Lactosylceramide <=> CMP + GM3 (R05937, EC 2.4.3.9). Catalysed by lactosylceramide alpha-2,3-sialyltransferase (sialyltransferase 9): ST3GAL5 (8869).
Step 2: GM3 <=> GD3. CMP-N-acetylneuraminate + GM3 <=> CMP + GD3 (R05940, EC 2.4.3.8). Catalysed by alpha-N-acetylneuraminate alpha-2,8-sialyltransferase (sialyltransferase 8A): ST8SIA1 (6489).
Step 3: GD3 <=> GT3. CMP-N-acetylneuraminate + GD3 <=> CMP + GT3 (R05947, EC 2.4.3.8). Catalysed by alpha-N-acetyl-neuraminate alpha-2,8-sialyltransferase (sialyltransferase 8E): ST8SIA5 (29906); alpha-N-acetylneuraminate alpha-2,8-sialyltransferase (sialyltransferase 8A): ST8SIA1.

Phosphatidylcholine (PC) biosynthesis, choline => PC (module M00090, complete in this genome):
Step 1: Choline <=> Choline phosphate. ATP + Choline <=> ADP + Choline phosphate (R01021, EC 2.7.1.32). Catalysed by choline/ethanolamine kinase: CHKA (1119), CHKB (1120).
Step 2: Choline phosphate <=> CDP-choline. CTP + Choline phosphate <=> Diphosphate + CDP-choline (R01890, EC 2.7.7.15). Catalysed by choline-phosphate cytidylyltransferase: PCYT1A (5130), PCYT1B (9468).
Step 3: CDP-choline <=> Phosphatidylcholine. CDP-choline + 1,2-Diacyl-sn-glycerol <=> CMP + Phosphatidylcholine (R01321, EC 2.7.8.2). Catalysed by diacylglycerol cholinephosphotransferase: CHPT1 (56994); choline/ethanolamine phosphotransferase: CEPT1 (10390).

Phosphatidylcholine (PC) biosynthesis, PE => PC (module M00091, complete in this genome):
Step 1: Phosphatidylethanolamine <=> Phosphatidyl-N-methylethanolamine. S-Adenosyl-L-methionine + Phosphatidylethanolamine <=> S-Adenosyl-L-homocysteine + Phosphatidyl-N-methylethanolamine (R02056, EC 2.1.1.17). Catalysed by phosphatidylethanolamine/phosphatidyl-N-methylethanolamine N-methyltransferase: PEMT (10400).
Step 2: Phosphatidyl-N-methylethanolamine <=> Phosphatidyl-N-dimethylethanolamine. S-Adenosyl-L-methionine + Phosphatidyl-N-methylethanolamine <=> S-Adenosyl-L-homocysteine + Phosphatidyl-N-dimethylethanolamine (R03424, EC 2.1.1.71). Catalysed by phosphatidylethanolamine/phosphatidyl-N-methylethanolamine N-methyltransferase: PEMT.
Step 3: Phosphatidyl-N-dimethylethanolamine <=> Phosphatidylcholine. S-Adenosyl-L-methionine + Phosphatidyl-N-dimethylethanolamine <=> S-Adenosyl-L-homocysteine + Phosphatidylcholine (R01320, EC 2.1.1.71). Catalysed by phosphatidylethanolamine/phosphatidyl-N-methylethanolamine N-methyltransferase: PEMT.

Phosphatidylethanolamine (PE) biosynthesis, ethanolamine => PE (module M00092, complete in this genome):
Step 1: Ethanolamine <=> Ethanolamine phosphate. ATP + Ethanolamine <=> ADP + Ethanolamine phosphate (R01468, EC 2.7.1.82). Catalysed by ethanolamine kinase: ETNK2 (55224), ETNK1 (55500); choline/ethanolamine kinase: CHKA, CHKB.
Step 2: Ethanolamine phosphate <=> CDP-ethanolamine. CTP + Ethanolamine phosphate <=> Diphosphate + CDP-ethanolamine (R02038, EC 2.7.7.14). Catalysed by ethanolamine-phosphate cytidylyltransferase: PCYT2 (5833).
Step 3: CDP-ethanolamine <=> Phosphatidylethanolamine. CDP-ethanolamine + 1,2-Diacyl-sn-glycerol <=> CMP + Phosphatidylethanolamine (R02057, EC 2.7.8.1). Catalysed by ethanolaminephosphotransferase: SELENOI (85465); choline/ethanolamine phosphotransferase: CEPT1.

Glycogen biosynthesis, glucose-1P => glycogen/starch (module M00854, complete in this genome):
Step 1: D-Glucose 1-phosphate <=> UDP-glucose. Reaction R00289 (UGP2), as in step 3 of module M00549.
Step 2: UDP-glucose <=> Amylose. UDP-glucose + Amylose <=> UDP + Amylose (R00292, EC 2.4.1.11). Catalysed by glycogen synthase: GYS1 (2997), GYS2 (2998); glycogenin: GYG1 (2992), GYG2 (8908).
Step 3: From the substrate of step 1: D-Glucose 1-phosphate <=> ADP-glucose. Reaction R00948. No gene is listed for this step.
Step 4: ADP-glucose <=> Amylose. Reaction R02421. No gene is listed for this step.
Step 5: Amylose <=> Starch (R02110, EC 2.4.1.18). Catalysed by 1,4-alpha-glucan branching enzyme: GBE1 (2632).

Betaine metabolism, animals, betaine => glycine (module M00974, complete in this genome):
Step 1: Betaine <=> N,N-Dimethylglycine. Betaine + L-Homocysteine <=> N,N-Dimethylglycine + L-Methionine (R02821, EC 2.1.1.5). Catalysed by betaine-homocysteine S-methyltransferase: BHMT (635).
Step 2: N,N-Dimethylglycine <=> Sarcosine. N,N-Dimethylglycine + Tetrahydrofolate + Electron-transferring flavoprotein <=> Sarcosine + 5,10-Methylenetetrahydrofolate + Reduced electron-transferring flavoprotein (R01565, EC 1.5.8.4). Catalysed by dimethylglycine dehydrogenase: DMGDH (29958).
Step 3: Sarcosine <=> Glycine. Sarcosine + Tetrahydrofolate + Electron-transferring flavoprotein <=> Glycine + 5,10-Methylenetetrahydrofolate + Reduced electron-transferring flavoprotein (R00611, EC 1.5.8.3). Catalysed by sarcosine dehydrogenase: SARDH (1757).

GDP-Man biosynthesis, Man => GDP-Man (module M01015, complete in this genome):
Step 1: D-Mannose <=> D-Mannose 6-phosphate. ATP + D-Mannose <=> ADP + D-Mannose 6-phosphate (R01326, EC 2.7.1.1). Catalysed by hexokinase: HK1, HK2, HK3, HKDC1.
Step 2: D-Mannose 6-phosphate <=> D-Mannose 1-phosphate (R01818, EC 5.4.2.8). Catalysed by phosphomannomutase: PMM1 (5372), PMM2 (5373).
Step 3: D-Mannose 1-phosphate <=> GDP-mannose. GTP + D-Mannose 1-phosphate <=> Diphosphate + GDP-mannose (R00885, EC 2.7.7.13). Catalysed by mannose-1-phosphate guanylyltransferase: GMPPB (29925), GMPPA (29926).

GABA biosynthesis, eukaryotes, putrescine => GABA (module M00135, complete in this genome):
Step 1: Putrescine <=> N-Acetylputrescine. Reaction R01156. No gene is listed for this step.
Step 2: N-Acetylputrescine <=> N4-Acetylaminobutanal. N-Acetylputrescine + H2O + Oxygen <=> N4-Acetylaminobutanal + Ammonia + Hydrogen peroxide (R04025, EC 1.4.3.4). Catalysed by monoamine oxidase: MAOA (4128), MAOB (4129).
Step 3: N4-Acetylaminobutanal <=> 4-Acetamidobutanoate. N4-Acetylaminobutanal + NAD+ + H2O <=> 4-Acetamidobutanoate + NADH + H+ (R05050, EC 1.2.1.3). Catalysed by aldehyde dehydrogenase (NAD+): ALDH2 (217), ALDH1B1 (219), ALDH3A2 (224); aldehyde dehydrogenase family 9 member A1: ALDH9A1 (223); aldehyde dehydrogenase family 7 member A1: ALDH7A1.
Step 4: 4-Acetamidobutanoate <=> 4-Aminobutanoate. Reaction R01987. No gene is listed for this step.

Lactosylceramide biosynthesis (module M00066, complete in this genome):
Step 1: N-Acylsphingosine <=> Glucosylceramide. UDP-glucose + N-Acylsphingosine <=> UDP + Glucosylceramide (R01497, EC 2.4.1.80). Catalysed by ceramide glucosyltransferase: UGCG (7357).
Step 2: Glucosylceramide <=> Lactosylceramide. Glucosylceramide + UDP-alpha-D-galactose <=> Lactosylceramide + UDP (R03354, EC 2.4.1.274). Catalysed by beta-1,4-galactosyltransferase 6: B4GALT6 (9331); beta-1,4-galactosyltransferase 5: B4GALT5 (9334).

Glutathione biosynthesis, glutamate => glutathione (module M00118, complete in this genome):
Step 1: L-Glutamate <=> gamma-L-Glutamyl-L-cysteine. ATP + L-Glutamate + L-Cysteine <=> ADP + Orthophosphate + gamma-L-Glutamyl-L-cysteine (R00894, EC 6.3.2.2). Catalysed by glutamate---cysteine ligase catalytic subunit: GCLC (2729); glutamate---cysteine ligase regulatory subunit: GCLM (2730).
Step 2: gamma-L-Glutamyl-L-cysteine <=> Glutathione. ATP + gamma-L-Glutamyl-L-cysteine + Glycine <=> ADP + Orthophosphate + Glutathione (R00497, EC 6.3.2.3). Catalysed by glutathione synthase: GSS (2937).

Cholecalciferol biosynthesis (module M00103, complete in this genome):
Step 1: 7-Dehydrocholesterol <=> Vitamin D3. 7-Dehydrocholesterol + hn <=> Vitamin D3 (R03311). Non-enzymatic.
Step 2: Vitamin D3 <=> Calcidiol. Calcidiol + [Oxidized NADPH---hemoprotein reductase] + H2O <=> Vitamin D3 + [Reduced NADPH---hemoprotein reductase] + Oxygen (R03611, EC 1.14.14.24). Catalysed by vitamin D 25-hydroxylase: CYP2R1 (120227).
Step 3: Calcidiol <=> Calcitriol. Calcidiol + 2 Reduced adrenal ferredoxin + 2 H+ + Oxygen <=> Calcitriol + Oxidized adrenal ferredoxin + H2O (R03610, EC 1.14.15.18). Catalysed by calcidiol 1-monooxygenase (25-hydroxyvitamin D3 1alpha-hydroxylase): CYP27B1 (1594).

Sphingosine degradation (module M00100, complete in this genome):
Step 1: Sphingosine <=> Sphingosine 1-phosphate. Sphingosine + ATP <=> Sphingosine 1-phosphate + ADP (R01926, EC 2.7.1.91). Catalysed by sphingosine kinase: SPHK2 (56848), SPHK1 (8877).
Step 2: Sphingosine 1-phosphate <=> Ethanolamine phosphate. Sphingosine 1-phosphate <=> Ethanolamine phosphate + Hexadecenal (R06516, EC 4.1.2.27). Catalysed by sphinganine-1-phosphate aldolase: SGPL1 (8879).

Glycosphingolipid biosynthesis, globo-series, LacCer => Gb4Cer (module M00068, complete in this genome):
Step 1: Lactosylceramide <=> Globotriaosylceramide. UDP-D-galactose + Lactosylceramide <=> UDP + Globotriaosylceramide (R05960, EC 2.4.1.228). Catalysed by lactosylceramide 4-alpha-galactosyltransferase: A4GALT (53947).
Step 2: Globotriaosylceramide <=> Globoside. UDP-N-acetyl-D-galactosamine + Globotriaosylceramide <=> UDP + Globoside (R05962, EC 2.4.1.79). Catalysed by galactosylgalactosylglucosylceramide beta-D-acetylgalactosaminyltransferase: B3GALNT1 (8706).

Glycosphingolipid biosynthesis, lacto-series, LacCer => Lc4Cer (module M00070, complete in this genome):
Step 1: Lactosylceramide <=> Lc3Cer. UDP-N-acetyl-D-glucosamine + Lactosylceramide <=> UDP + Lc3Cer (R05971, EC 2.4.1.206). Catalysed by beta-1,3-N-acetylglucosaminyltransferase 5: B3GNT5 (84002).
Step 2: Lc3Cer <=> Lc4Cer. UDP-D-galactose + Lc3Cer <=> UDP + Lc4Cer (R06006, EC 2.4.1.86). Catalysed by beta-1,3-galactosyltransferase 5: B3GALT5 (10317); beta-1,3-galactosyltransferase 1: B3GALT1 (8708); beta-1,3-galactosyltransferase 2: B3GALT2 (8707).

Glycogen degradation, glycogen => glucose-6P (module M00855, complete in this genome):
Step 1: Starch <=> D-Glucose 1-phosphate. Starch + Orthophosphate <=> Amylose + D-Glucose 1-phosphate (R02111, EC 2.4.1.1). Catalysed by glycogen phosphorylase: PYGB (5834), PYGL (5836), PYGM (5837); glycogen debranching enzyme: AGL (178).
Step 2: D-Glucose 1-phosphate <=> D-Glucose 6-phosphate (R08639, EC 5.4.2.2). Catalysed by phosphoglucomutase: PGM1.

GDP-L-Fuc biosynthesis, GDP-Man => GDP-L-Fuc (module M01016, complete in this genome):
Step 1: GDP-mannose <=> GDP-4-dehydro-6-deoxy-D-mannose. GDP-mannose <=> GDP-4-dehydro-6-deoxy-D-mannose + H2O (R00888, EC 4.2.1.47). Catalysed by GDPmannose 4,6-dehydratase: GMDS (2762).
Step 2: GDP-4-dehydro-6-deoxy-D-mannose <=> GDP-L-fucose. GDP-L-fucose + NADP+ <=> GDP-4-dehydro-6-deoxy-D-mannose + NADPH + H+ (R05692, EC 1.1.1.271). Catalysed by GDP-L-fucose synthase: GFUS (7264).

GDP-L-Fuc biosynthesis, L-Fuc => GDP-L-Fuc (module M01001, complete in this genome):
Step 1: L-Fucose <=> L-Fucose 1-phosphate. ATP + L-Fucose <=> ADP + L-Fucose 1-phosphate (R03161, EC 2.7.1.52). Catalysed by fucokinase: FCSK (197258).
Step 2: L-Fucose 1-phosphate <=> GDP-L-fucose. GTP + L-Fucose 1-phosphate <=> Diphosphate + GDP-L-fucose (R01951, EC 2.7.7.30). Catalysed by fucose-1-phosphate guanylyltransferase: FPGT (8790).

Photorespiration (module M00532, partly present):
Step 1: D-Ribulose 1,5-bisphosphate <=> 2-Phosphoglycolate + 3-Phospho-D-glycerate. Reaction R03140. No gene is listed for this step.
Step 2: 2-Phosphoglycolate <=> Glycolate. 2-Phosphoglycolate + H2O <=> Glycolate + Orthophosphate (R01334, EC 3.1.3.18). Catalysed by phosphoglycolate phosphatase: PGP (283871).
Step 3: Glycolate + Oxygen <=> Glyoxylate + Hydrogen peroxide (R00475, EC 1.1.3.15). Catalysed by (S)-2-hydroxy-acid oxidase: HAO2 (51179), HAO1 (54363).
Step 4: Hydrogen peroxide => Oxygen. 2 Hydrogen peroxide <=> Oxygen + 2 H2O (R00009, EC 1.11.1.6). Catalysed by catalase: CAT (847).
Step 5: From the product of step 3: Glyoxylate + L-Glutamate <=> 2-Oxoglutarate + Glycine. Glycine + 2-Oxoglutarate <=> Glyoxylate + L-Glutamate (R00372, EC 2.6.1.44). Catalysed by alanine-glyoxylate transaminase / (R)-3-amino-2-methylpropionate-pyruvate transaminase: AGXT2 (64902); alanine-glyoxylate transaminase / serine-glyoxylate transaminase / serine-pyruvate transaminase: AGXT (189).
- Alternative to step 5: Glyoxylate <=> Glycine. L-Alanine + Glyoxylate <=> Pyruvate + Glycine (R00369, EC 2.6.1.44). Catalysed by alanine-glyoxylate transaminase / (R)-3-amino-2-methylpropionate-pyruvate transaminase: AGXT2; alanine-glyoxylate transaminase / serine-glyoxylate transaminase / serine-pyruvate transaminase: AGXT.
Step 6: Glycine <=> L-Serine. Reaction R00945 (SHMT1, SHMT2), as in step 1 of module M00141.
Step 7: L-Serine + Glyoxylate <=> Hydroxypyruvate + Glycine (R00588, EC 2.6.1.45). Catalysed by alanine-glyoxylate transaminase / serine-glyoxylate transaminase / serine-pyruvate transaminase: AGXT.
Step 8: Hydroxypyruvate <=> D-Glycerate. D-Glycerate + NAD+ <=> Hydroxypyruvate + NADH + H+ (R01388, EC 1.1.1.81). Catalysed by glyoxylate/hydroxypyruvate reductase: GRHPR (9380). Alternatively: D-Glycerate + NADP+ <=> Hydroxypyruvate + NADPH + H+ (R01392, EC 1.1.1.79, 1.1.1.81). Catalysed by glyoxylate/hydroxypyruvate reductase: GRHPR.
Step 9: D-Glycerate <=> 3-Phospho-D-glycerate. Reaction R01514. No gene is listed for this step.
Step 10: From the product of step 7: Glycine <=> Ammonia. Reaction R01221 (GLDC, DLD, AMT, GCSH), as in step 4 of module M00621.

Tetrahydrofolate biosynthesis, GTP => THF (module M00126, partly present):
Step 1: GTP <=> Formamidopyrimidine nucleoside triphosphate. Reaction R00428 (GCH1), as in step 1 of module M00842.
Step 2: Formamidopyrimidine nucleoside triphosphate <=> 2,5-Diaminopyrimidine nucleoside triphosphate. Reaction R05046 (GCH1), as in step 2 of module M00842.
Step 3: 2,5-Diaminopyrimidine nucleoside triphosphate <=> 2,5-Diamino-6-(5'-triphosphoryl-3',4'-trihydroxy-2'-oxopentyl)-amino-4-oxopyrimidine. Reaction R05048 (GCH1), as in step 3 of module M00842.
Step 4: 2,5-Diamino-6-(5'-triphosphoryl-3',4'-trihydroxy-2'-oxopentyl)-amino-4-oxopyrimidine <=> 7,8-Dihydroneopterin 3'-triphosphate. Reaction R04639 (GCH1), as in step 4 of module M00842.
Step 5: 7,8-Dihydroneopterin 3'-triphosphate <=> Dihydroneopterin phosphate. Reaction R04638. No gene is listed for this step.
Step 6: Dihydroneopterin phosphate <=> 7,8-Dihydroneopterin. Reaction R04621. No gene is listed for this step.
